Path2Models BMID000000141211: Propanoate metabolism
Organism: Staphylococcus lugdunensis (strain HKU09-01)
13 reactions and 19 genes.
The model assigns no subsystems; reactions are grouped by the KEGG pathway of their KEGG reaction, so a group may be only a fragment of its pathway. Arrows are two-way because the pipeline did not curate directions.

1. Acetyl-CoA:acetyl-CoA C-acetyltransferase, EC 2.3.1.16, 2.3.1.9
   CoA + acetoacetyl-CoA(4-) ⇌ 2 acetyl-CoA(4-)  (intracellular)
   Genes: SLGD_00447 or SLGD_01667
   KEGG R00238

2. Acetyl-CoA:carbon-dioxide ligase (ADP-forming), EC 6.4.1.2
   H(+) + malonyl-CoA(5-) + ADP + phosphate ⇌ acetyl-CoA(4-) + ATP + bicarbonate  (intracellular)
   Genes: SLGD_01229 or SLGD_01230 or SLGD_01312 or SLGD_01313 or SLGD_01387 or SLGD_01388
   KEGG R00742

3. beta-alanine:2-oxoglutarate aminotransferase, EC 2.6.1.19, 2.6.1.55
   3-oxopropanoate + L-glutamate ⇌ beta-alanine zwitterion + 2-oxoglutarate  (intracellular)
   Genes: SLGD_00392
   KEGG R00908

4. L-Alanine:3-oxopropanoate aminotransferase, EC 2.6.1.18
   3-oxopropanoate + L-alanine zwitterion ⇌ beta-alanine zwitterion + pyruvate  (intracellular)
   Genes: SLGD_00392
   KEGG R00907

5. ATP:propanoate adenylyltransferase, EC 2.8.3.1, 6.2.1.1, 6.2.1.17
   H(+) + ATP + propionate ⇌ diphosphate(3-) + propanoyl-AMP(1-)  (intracellular)
   Genes: SLGD_00376 or SLGD_01199
   KEGG R01354

6. Propionyladenylate:CoA propionyltransferase, EC 6.2.1.1, 6.2.1.17
   H(+) + AMP + propionyl-CoA(4-) ⇌ CoA + propanoyl-AMP(1-)  (intracellular)
   Genes: SLGD_00376 or SLGD_01199
   KEGG R00926

7. ATP:propanoate phosphotransferase, EC 2.7.2.1, 2.7.2.15
   ATP + propionate ⇌ propanoyl phosphate + ADP  (intracellular)
   Genes: SLGD_01219
   KEGG R01353

8. propanoyl-CoA:phosphate propanoyltransferase, EC 2.3.1.8, 2.3.1.n10
   CoA + propanoyl phosphate ⇌ propionyl-CoA(4-) + phosphate  (intracellular)
   Genes: SLGD_02297
   KEGG R00921

9. propanoyl-CoA:formate C-propanoyltransferase, EC 2.3.1.54
   formate + propionyl-CoA(4-) ⇌ CoA + 2-oxobutanoate  (intracellular)
   Genes: SLGD_00171
   KEGG R06987

10. 2-Hydroxybutyrate:NAD+ oxidoreductase, EC 1.1.1.27
   H(+) + NADH(2-) + 2-oxobutanoate ⇌ 2-hydroxybutyrate + NAD(+)  (intracellular)
   Genes: SLGD_00048 or SLGD_00459
   KEGG R01000

11. Propane-1,3-diol:NAD+ 1-oxidoreductase, EC 1.1.1.1, 1.1.1.202
   H(+) + NADH(2-) + propanal ⇌ propan-1-ol + NAD(+)  (intracellular)
   Genes: MetaCyc_GHG4_455_MONOMER
   KEGG R02377

12. Succinate:CoA ligase (ADP-forming), EC 6.2.1.4, 6.2.1.5
   ADP + phosphate + succinyl-CoA(5-) ⇌ CoA + succinate(2-) + ATP  (intracellular)
   Genes: SLGD_01649 or SLGD_01650
   KEGG R00405

13. Succinate:CoA ligase (GDP-forming), EC 6.2.1.4
   H(+) + CoA + succinate(2-) + GTP ⇌ GDP(2-) + phosphate + succinyl-CoA(5-)  (intracellular)
   Genes: SLGD_01649 or SLGD_01650
   KEGG R00432